Photosynthesis - Mesorhizobium sp. 131-2-1
KEGG pathway mesx00195
Organism: Mesorhizobium sp. 131-2-1
Genes are placed on KEGG's reference pathway by orthology. The organism may not use every step.
Only part of this genome's gene assignments is listed here.
Class: Metabolism > Energy metabolism

Genes:
- atpA (MesoLj131a_11280): F-type H+/Na+-transporting ATPase subunit alpha [K02111; EC 7.1.2.2, 7.2.2.1]
- atpD (MesoLj131a_11300): F-type H+/Na+-transporting ATPase subunit beta [K02112; EC 7.1.2.2, 7.2.2.1]
- atpH (MesoLj131a_11270): F-type H+-transporting ATPase subunit delta [K02113]
- atpC (MesoLj131a_11310): F-type H+-transporting ATPase subunit epsilon [K02114]
- atpG (MesoLj131a_11290): F-type H+-transporting ATPase subunit gamma [K02115]

Modules complete in this genome:
- F-type ATPase, prokaryotes and chloroplasts (M00157)
